One subsystem of model_Lplantarum_diamond_auto (BioSystemsUM/merlinv4_paper), a genome-scale metabolic model of Lactiplantibacillus plantarum WCFS1: 6 reactions and 9 genes.

- L-Glutamate + H2O + NAD+ ⇌ H+ + Ammonia + NADH + 2-Oxoglutarate in the inside. L-Glutamate + NAD+ + H2O <=> 2-Oxoglutarate + Ammonia + NADH + H+ (EC 1.4.1.2, 1.4.1.3, 1.4.1.14), encoded by lp_1169.
- L-Glutamate + H2O + NADP+ ⇌ H+ + Ammonia + NADPH + 2-Oxoglutarate in the inside. L-Glutamate + NADP+ + H2O <=> 2-Oxoglutarate + Ammonia + NADPH + H+ (EC 1.4.1.4, 1.4.1.3, 1.4.1.13), encoded by lp_1169.
- H+ + HCO3- ⇌ H2O + CO2 in the inside. HCO3- + H+ <=> CO2 + H2O (EC 4.2.1.1), encoded by lp_2736.
- ATP + Carbamate ⇌ Carbamoyl phosphate + ADP in the inside. ATP + Carbamate <=> ADP + Carbamoyl phosphate (EC 2.7.2.2, 6.3.5.5), encoded by lp_0526 or lp_2701 or lp_0527 or lp_1783 or lp_2700 or lp_1784.
- Carbamate ⇌ Ammonia + CO2 in the inside. Carbamate <=> Ammonia + CO2 (EC 4.2.1.104, 3.5.1.110), no gene assigned.
- L-Glutamate + Ammonia + ATP ⇌ ADP + Orthophosphate + L-Glutamine in the inside. ATP + L-Glutamate + Ammonia <=> ADP + Orthophosphate + L-Glutamine (EC 6.3.1.2), encoded by lp_1581.

Genes: lp_1169, lp_2736, lp_0526, lp_2701, lp_0527, lp_1783, lp_2700, lp_1784, lp_1581

Subsystem: Nitrogen metabolism